SRR9274917.asm1 (Gibbons-Lab/2021_microbiome_course_data): Membrane Lipid Metabolism
Organism: an organism or community that the file does not name
34 reactions and 4 genes.
The model file names no subsystems; reactions are grouped by the subsystem or pathway that their identifiers have in BiGG, VMH, KEGG or MetaCyc, so a group may be only a fragment of its pathway.

1. Acetyl-CoA C-acyltransferase (hexanoyl-CoA) (r) (ACACT3r), EC 2.3.1.9
   Acetyl-CoA + Hexanoyl-CoA (n-C6:0CoA) <=> 3-Oxooctanoyl-CoA + Coenzyme A  (cytosol)

2. 3-hydroxyacyl-CoA dehydrogenase (3-oxooctanoyl-CoA) (HACD3), EC 1.1.1.211, 1.1.1.35
   3-Oxooctanoyl-CoA + H+ + Nicotinamide adenine dinucleotide - reduced <=> (S)-3-Hydroxyoctanoyl-CoA + Nicotinamide adenine dinucleotide  (cytosol)
   Genes: k141_46_15

3. 3-hydroxyacyl-CoA dehydratase (3-hydroxyoctanoyl-CoA) (ECOAH3), EC 4.2.1.17, 4.2.1.74
   (S)-3-Hydroxyoctanoyl-CoA <=> H2O + Trans-Oct-2-enoyl-CoA  (cytosol)
   Genes: k141_46_15

4. Acyl-CoA dehydrogenase (octanoyl-CoA) (ACOAD3f), EC 1.3.3.6, 1.3.8.7, 1.3.8.8, 1.3.99.-, 1.3.99.3
   Flavin adenine dinucleotide oxidized + Octanoyl-CoA (n-C8:0CoA) <=> Flavin adenine dinucleotide reduced + Trans-Oct-2-enoyl-CoA  (cytosol)

5. 3-hydroxyacyl-CoA dehydrogenase (3-oxooctanoyl-CoA) (HACD3i), EC 1.1.1.211, 1.1.1.35
   (S)-3-Hydroxyoctanoyl-CoA + Nicotinamide adenine dinucleotide => 3-Oxooctanoyl-CoA + H+ + Nicotinamide adenine dinucleotide - reduced  (cytosol)
   Genes: k141_46_15

6. Acetyl-CoA C-acyltransferase (octanoyl-CoA) (r) (ACACT4r), EC 2.3.1.16, 2.3.1.9
   Acetyl-CoA + Octanoyl-CoA (n-C8:0CoA) <=> 3-Oxodecanoyl-CoA + Coenzyme A  (cytosol)

7. 3-hydroxyacyl-CoA dehydrogenase (3-oxodecanoyl-CoA) (HACD4), EC 1.1.1.211, 1.1.1.35
   3-Oxodecanoyl-CoA + H+ + Nicotinamide adenine dinucleotide - reduced <=> (S)-3-Hydroxydecanoyl-CoA + Nicotinamide adenine dinucleotide  (cytosol)
   Genes: k141_46_15

8. 3-hydroxyacyl-CoA dehydratase (3-hydroxydecanoyl-CoA) (ECOAH4), EC 4.2.1.17, 4.2.1.74
   (S)-3-Hydroxydecanoyl-CoA <=> Trans-Dec-2-enoyl-CoA + H2O  (cytosol)
   Genes: k141_46_15

9. 3-hydroxyacyl-CoA dehydrogenase (3-oxodecanoyl-CoA) (HACD4i), EC 1.1.1.211, 1.1.1.35
   (S)-3-Hydroxydecanoyl-CoA + Nicotinamide adenine dinucleotide => 3-Oxodecanoyl-CoA + H+ + Nicotinamide adenine dinucleotide - reduced  (cytosol)
   Genes: k141_46_15

10. Acetyl-CoA carboxylase (ACCOAC), EC 6.4.1.2
   Acetyl-CoA + ATP + Bicarbonate => ADP + H+ + Malonyl CoA + Phosphate  (cytosol)
   Genes: k141_104_7 or k141_104_8 or (k141_104_7 and k141_104_8)

11. Malonyl-CoA-ACP transacylase (MCOATA), EC 2.3.1.-, 2.3.1.0, 2.3.1.39, 2.3.1.85, 2.3.1.86
   Acyl carrier protein + Malonyl CoA <=> Coenzyme A + Malonyl-[acyl-carrier protein]  (cytosol)
   Genes: k141_104_9

12. 3-cis-2-trans-enoyl-CoA isomerase (CTECOAI6), EC 5.3.3.8
   Tetradecenoyl-CoA (n-C14:1CoA) <=> Trans-Tetradec-2-enoyl-CoA  (cytosol)
   Genes: k141_46_15

13. 3-hydroxyacyl-CoA dehydratase (3-hydroxytetradecanoyl-CoA) (ECOAH6), EC 4.2.1.17, 4.2.1.74
   (S)-3-Hydroxytetradecanoyl-CoA <=> H2O + Trans-Tetradec-2-enoyl-CoA  (cytosol)
   Genes: k141_46_15

14. 3-cis-2-trans-enoyl-CoA isomerase (CTECOAI7), EC 5.3.3.8
   Hexadecenoyl-CoA (n-C16:1CoA) <=> Trans-Hexadec-2-enoyl-CoA  (cytosol)
   Genes: k141_46_15

15. 3-hydroxyacyl-CoA dehydratase (3-hydroxyhexadecanoyl-CoA) (ECOAH7), EC 4.2.1.17, 4.2.1.74
   (S)-3-Hydroxyhexadecanoyl-CoA <=> H2O + Trans-Hexadec-2-enoyl-CoA  (cytosol)
   Genes: k141_46_15

16. 3-cis-2-trans-enoyl-CoA isomerase (CTECOAI8), EC 5.3.3.8
   Octadecenoyl-CoA (n-C18:1CoA) <=> Trans-Octadec-2-enoyl-CoA  (cytosol)
   Genes: k141_46_15

17. 3-hydroxyacyl-CoA dehydratase (3-hydroxyoctadecanoyl-CoA) (ECOAH8), EC 4.2.1.134, 4.2.1.17
   (S)-3-Hydroxyoctadecanoyl-CoA <=> H2O + Trans-Octadec-2-enoyl-CoA  (cytosol)
   Genes: k141_46_15

18. 3-hydroxyacyl-CoA dehydrogenase (3-hydroxyacyl-CoA dehydrogenase (3-oxovaleryl-CoA)) (HVCD)
   3-Ocopentanoyl-CoA + H+ + Nicotinamide adenine dinucleotide - reduced <=> 3-Hydroxypentoyl-CoA + Nicotinamide adenine dinucleotide  (cytosol)
   Genes: k141_46_15

19. 3-hydroxyacyl-CoA dehydratase (3-hydroxypentanoyl-CoA) (VECOAH)
   3-Hydroxypentoyl-CoA <=> H2O + Pent-2-enoyl-CoA  (cytosol)
   Genes: k141_46_15

20. 3-hydroxyacyl-CoA dehydratase (3-hydroxybutanoyl-CoA) (ECOAH1), EC 4.2.1.150, 4.2.1.17, 4.2.1.55
   (S)-3-Hydroxybutanoyl-CoA <=> Crotonoyl-CoA + H2O  (cytosol)
   Genes: k141_46_15

21. 3-hydroxyacyl-CoA dehydratase (3-hydroxyhexanoyl-CoA) (ECOAH2), EC 4.2.1.17, 4.2.1.74
   (S)-3-Hydroxyhexanoyl-CoA <=> H2O + Trans-Hex-2-enoyl-CoA  (cytosol)
   Genes: k141_46_15

22. 3-hydroxyacyl-CoA dehydratase (3-hydroxydodecanoyl-CoA) (ECOAH5), EC 4.2.1.17, 4.2.1.74
   (S)-3-Hydroxydodecanoyl-CoA <=> Trans-Dodec-2-enoyl-CoA + H2O  (cytosol)
   Genes: k141_46_15

23. 3-hydroxyacyl-CoA dehydrogenase (acetoacetyl-CoA) (HACD1), EC 1.1.1.35
   Acetoacetyl-CoA + H+ + Nicotinamide adenine dinucleotide - reduced <=> (S)-3-Hydroxybutanoyl-CoA + Nicotinamide adenine dinucleotide  (cytosol)
   Genes: k141_46_15

24. 3-hydroxyacyl-CoA dehydrogenase (acetoacetyl-CoA) (HACD1i), EC 1.1.1.35
   (S)-3-Hydroxybutanoyl-CoA + Nicotinamide adenine dinucleotide => Acetoacetyl-CoA + H+ + Nicotinamide adenine dinucleotide - reduced  (cytosol)
   Genes: k141_46_15

25. 3-hydroxyacyl-CoA dehydrogenase (3-oxohexanoyl-CoA) (HACD2), EC 1.1.1.211, 1.1.1.35
   3-Oxohexanoyl-CoA + H+ + Nicotinamide adenine dinucleotide - reduced <=> (S)-3-Hydroxyhexanoyl-CoA + Nicotinamide adenine dinucleotide  (cytosol)
   Genes: k141_46_15

26. 3-hydroxyacyl-CoA dehydrogenase (3-oxohexanoyl-CoA) (HACD2i), EC 1.1.1.211, 1.1.1.35
   (S)-3-Hydroxyhexanoyl-CoA + Nicotinamide adenine dinucleotide => 3-Oxohexanoyl-CoA + H+ + Nicotinamide adenine dinucleotide - reduced  (cytosol)
   Genes: k141_46_15

27. 3-hydroxyacyl-CoA dehydrogenase (3-oxododecanoyl-CoA) (HACD5), EC 1.1.1.211, 1.1.1.35
   3-Oxododecanoyl-CoA + H+ + Nicotinamide adenine dinucleotide - reduced <=> (S)-3-Hydroxydodecanoyl-CoA + Nicotinamide adenine dinucleotide  (cytosol)
   Genes: k141_46_15

28. 3-hydroxyacyl-CoA dehydrogenase (3-oxododecanoyl-CoA) (HACD5i), EC 1.1.1.211, 1.1.1.35
   (S)-3-Hydroxydodecanoyl-CoA + Nicotinamide adenine dinucleotide => 3-Oxododecanoyl-CoA + H+ + Nicotinamide adenine dinucleotide - reduced  (cytosol)
   Genes: k141_46_15

29. 3-hydroxyacyl-CoA dehydrogenase (3-oxotetradecanoyl-CoA) (HACD6), EC 1.1.1.211, 1.1.1.35
   3-Oxotetradecanoyl-CoA + H+ + Nicotinamide adenine dinucleotide - reduced <=> (S)-3-Hydroxytetradecanoyl-CoA + Nicotinamide adenine dinucleotide  (cytosol)
   Genes: k141_46_15

30. 3-hydroxyacyl-CoA dehydrogenase (3-oxotetradecanoyl-CoA) (HACD6i), EC 1.1.1.211, 1.1.1.35
   (S)-3-Hydroxytetradecanoyl-CoA + Nicotinamide adenine dinucleotide => 3-Oxotetradecanoyl-CoA + H+ + Nicotinamide adenine dinucleotide - reduced  (cytosol)
   Genes: k141_46_15

31. 3-hydroxyacyl-CoA dehydrogenase (3-oxohexadecanoyl-CoA) (HACD7), EC 1.1.1.211, 1.1.1.35
   3-Oxohexadecanoyl-CoA + H+ + Nicotinamide adenine dinucleotide - reduced <=> (S)-3-Hydroxyhexadecanoyl-CoA + Nicotinamide adenine dinucleotide  (cytosol)
   Genes: k141_46_15

32. 3-hydroxyacyl-CoA dehydrogenase (3-oxohexadecanoyl-CoA) (HACD7i), EC 1.1.1.211, 1.1.1.35
   (S)-3-Hydroxyhexadecanoyl-CoA + Nicotinamide adenine dinucleotide => 3-Oxohexadecanoyl-CoA + H+ + Nicotinamide adenine dinucleotide - reduced  (cytosol)
   Genes: k141_46_15

33. 3-hydroxyacyl-CoA dehydrogenase (3-oxooctadecanoyl-CoA), peroxisomal (HACD8), EC 1.1.1.35
   3-Oxooctadecanoyl-CoA + H+ + Nicotinamide adenine dinucleotide - reduced <=> (S)-3-Hydroxyoctadecanoyl-CoA + Nicotinamide adenine dinucleotide  (cytosol)
   Genes: k141_46_15

34. 3-hydroxyacyl-CoA dehydrogenase (3-oxooctadecanoyl-CoA) (HACD8i), EC 1.1.1.35
   (S)-3-Hydroxyoctadecanoyl-CoA + Nicotinamide adenine dinucleotide => 3-Oxooctadecanoyl-CoA + H+ + Nicotinamide adenine dinucleotide - reduced  (cytosol)
   Genes: k141_46_15

Genes: k141_104_7, k141_104_8, k141_46_15, k141_104_9